metacyc_16_0_correct_with_REVERSE (sthiele/pyasp): anthocyanidin sophoroside metabolism
Organism: an organism or community that the file does not name
3 reactions.
The model file names no subsystems; reactions are grouped by the subsystem or pathway that their identifiers have in BiGG, VMH, KEGG or MetaCyc, so a group may be only a fragment of its pathway.

reaction | equation | compartment | EC | gene rule | PMID
RXN-8176: rxn07668 | UDP-D-glucose: C15H22N2O17P2 + cyanidin-3-O-beta-D-glucoside: C21H20O11 => cyanidin 3-O-sophoroside: C27H30O16 + UDP: C9H11N2O12P2 + H+: H | CCO-CYTOSOL | - | - | -
RXN-8177: rxn07667 | UDP-D-glucose: C15H22N2O17P2 + pelargonidin-3-O-beta-D-glucoside: C21H21O10 => H+: H + pelargonidin 3-O-sophoroside: C27H31O15 + UDP: C9H11N2O12P2 | CCO-CYTOSOL | - | - | -
RXN-8178: rxn07669 | UDP-D-glucose: C15H22N2O17P2 + delphinidin-3-O-beta-D-glucoside: C21H20O12 => H+: H + delphinidin 3-O-sophoroside: C27H30O17 + UDP: C9H11N2O12P2 | CCO-CYTOSOL | - | - | -